Novobiocin biosynthesis - Selenomonas sp. oral taxon 136
KEGG pathway selo00401
Organism: Selenomonas sp. oral taxon 136 (Prokaryotes > Bacteria > other Bacillota > Selenomonas)
Genes are placed on KEGG's reference pathway by orthology. The organism may not use every step.
Class: Metabolism > Biosynthesis of other secondary metabolites

## Reactions
* L-Tyrosine <=> 3-(4-Hydroxyphenyl)pyruvate. L-Tyrosine + 2-Oxoglutarate <=> 3-(4-Hydroxyphenyl)pyruvate + L-Glutamate (R00734, EC 2.6.1.1, 2.6.1.9). Catalysed by histidinol-phosphate aminotransferase: AXE86_11240; aspartate aminotransferase: AXE86_01630.
* Prephenate => 3-(4-Hydroxyphenyl)pyruvate. Prephenate + NAD+ <=> 3-(4-Hydroxyphenyl)pyruvate + CO2 + NADH + H+ (R01728, EC 1.3.1.12). Catalysed by prephenate dehydrogenase: AXE86_09945.
